Lactobacillus mucosae LM1 (Tjmoutinho/Lactobacillus): Reactions with no subsystem (part 2 of 2)
Organism: Limosilactobacillus mucosae LM1
317 reactions and 213 genes.

155. 11-methyl-dodecanoyl-ACP:malonyl-[acyl-carrier-protein] C-acyltransferase (decarboxylating), EC 2.3.1.0
   Malonyl-acyl-carrierprotein- + 11-methyl-dodecanoyl-ACP -> CO2 + ACP + 13-methyl-3-oxo-tetra-decanoyl-ACP  (cytosol)
   Genes: 1130798_._5_._peg_._1452 and 1130798_._5_._peg_._1456

156. 13-methyl-3-oxo-tetra-decanoyl-ACP:NADP+ oxidoreductase, EC 1.1.1.0
   NADPH + H+ + 13-methyl-3-oxo-tetra-decanoyl-ACP -> NADP + 13-methyl-3-hydroxy-tetra-decanoyl-ACP  (cytosol)

157. 13-methyl-3-hydroxy-tetra-decanoyl-ACP hydro-lyase, EC 4.2.1.0
   13-methyl-3-hydroxy-tetra-decanoyl-ACP -> H2O + 13-methyl-trans-tetra-dec-2-enoyl-ACP  (cytosol)

158. 13-methyl-trans-tetra-dec-2-enoyl-ACP:NAD+ oxidoreductase (A-specific), EC 1.3.1.0
   NADH + H+ + 13-methyl-trans-tetra-dec-2-enoyl-ACP -> NAD + 13-methyl-tetra-decanoyl-ACP  (cytosol)
   Genes: 1130798_._5_._peg_._1462

159. 13-methyl-tetra-decanoyl-ACP:malonyl-[acyl-carrier-protein] C-acyltransferase (decarboxylating), EC 2.3.1.0
   Malonyl-acyl-carrierprotein- + 13-methyl-tetra-decanoyl-ACP -> CO2 + ACP + 15-methyl-3-oxo-hexa-decanoyl-ACP  (cytosol)
   Genes: 1130798_._5_._peg_._1452 and 1130798_._5_._peg_._1456

160. 15-methyl-3-oxo-hexa-decanoyl-ACP:NADP+ oxidoreductase, EC 1.1.1.0
   NADPH + H+ + 15-methyl-3-oxo-hexa-decanoyl-ACP -> NADP + 15-methyl-3-hydroxy-hexa-decanoyl-ACP  (cytosol)

161. 15-methyl-3-hydroxy-hexa-decanoyl-ACP hydro-lyase, EC 4.2.1.0
   15-methyl-3-hydroxy-hexa-decanoyl-ACP -> H2O + 15-methyl-trans-hexa-dec-2-enoyl-ACP  (cytosol)

162. 15-methyl-trans-hexa-dec-2-enoyl-ACP:NAD+ oxidoreductase (A-specific), EC 1.3.1.0
   NADH + H+ + 15-methyl-trans-hexa-dec-2-enoyl-ACP -> NAD + 15-methyl-hexa-decanoyl-ACP  (cytosol)
   Genes: 1130798_._5_._peg_._1462

163. 4-methyl-3-oxo-hexanoyl-ACP:NADP+ oxidoreductase, EC 1.1.1.0
   NADPH + H+ + 4-methyl-3-oxo-hexanoyl-ACP -> NADP + 4-methyl-3-hydroxy-hexanoyl-ACP  (cytosol)

164. 4-methyl-3-hydroxy-hexanoyl-ACP hydro-lyase, EC 4.2.1.0
   4-methyl-3-hydroxy-hexanoyl-ACP -> H2O + 4-methyl-trans-hex-2-enoyl-ACP  (cytosol)

165. 4-methyl-trans-hex-2-enoyl-ACP:NAD+ oxidoreductase (A-specific), EC 1.3.1.0
   NADH + H+ + 4-methyl-trans-hex-2-enoyl-ACP -> NAD + 4-methyl-hexanoyl-ACP  (cytosol)
   Genes: 1130798_._5_._peg_._1462

166. 4-methyl-hexanoyl-ACP:malonyl-[acyl-carrier-protein] C-acyltransferase (decarboxylating), EC 2.3.1.0
   Malonyl-acyl-carrierprotein- + 4-methyl-hexanoyl-ACP -> CO2 + ACP + 6-methyl-3-oxo-octanoyl-ACP  (cytosol)
   Genes: 1130798_._5_._peg_._1452 and 1130798_._5_._peg_._1456

167. 6-methyl-3-oxo-octanoyl-ACP:NADP+ oxidoreductase, EC 1.1.1.0
   NADPH + H+ + 6-methyl-3-oxo-octanoyl-ACP -> NADP + 6-methyl-3-hydroxy-octanoyl-ACP  (cytosol)

168. 6-methyl-3-hydroxy-octanoyl-ACP hydro-lyase, EC 4.2.1.0
   6-methyl-3-hydroxy-octanoyl-ACP -> H2O + 6-methyl-trans-oct-2-enoyl-ACP  (cytosol)

169. 6-methyl-trans-oct-2-enoyl-ACP:NAD+ oxidoreductase (A-specific), EC 1.3.1.0
   NADH + H+ + 6-methyl-trans-oct-2-enoyl-ACP -> NAD + 6-methyl-octanoyl-ACP  (cytosol)
   Genes: 1130798_._5_._peg_._1462

170. 6-methyl-octanoyl-ACP:malonyl-[acyl-carrier-protein] C-acyltransferase (decarboxylating), EC 2.3.1.0
   Malonyl-acyl-carrierprotein- + 6-methyl-octanoyl-ACP -> CO2 + ACP + 8-methyl-3-oxo-decanoyl-ACP  (cytosol)
   Genes: 1130798_._5_._peg_._1452 and 1130798_._5_._peg_._1456

171. 8-methyl-3-oxo-decanoyl-ACP:NADP+ oxidoreductase, EC 1.1.1.0
   NADPH + H+ + 8-methyl-3-oxo-decanoyl-ACP -> NADP + 8-methyl-3-hydroxy-decanoyl-ACP  (cytosol)

172. 8-methyl-3-hydroxy-decanoyl-ACP hydro-lyase, EC 4.2.1.0
   8-methyl-3-hydroxy-decanoyl-ACP -> H2O + 8-methyl-trans-dec-2-enoyl-ACP  (cytosol)

173. 8-methyl-trans-dec-2-enoyl-ACP:NAD+ oxidoreductase (A-specific), EC 1.3.1.0
   NADH + H+ + 8-methyl-trans-dec-2-enoyl-ACP -> NAD + 8-methyl-decanoyl-ACP  (cytosol)
   Genes: 1130798_._5_._peg_._1462

174. 8-methyl-decanoyl-ACP:malonyl-[acyl-carrier-protein] C-acyltransferase (decarboxylating), EC 2.3.1.0
   Malonyl-acyl-carrierprotein- + 8-methyl-decanoyl-ACP -> CO2 + ACP + 10-methyl-3-oxo-dodecanoyl-ACP  (cytosol)
   Genes: 1130798_._5_._peg_._1452 and 1130798_._5_._peg_._1456

175. 10-methyl-3-oxo-dodecanoyl-ACP:NADP+ oxidoreductase, EC 1.1.1.0
   NADPH + H+ + 10-methyl-3-oxo-dodecanoyl-ACP -> NADP + 10-methyl-3-hydroxy-dodecanoyl-ACP  (cytosol)

176. 10-methyl-3-hydroxy-dodecanoyl-ACP hydro-lyase, EC 4.2.1.0
   10-methyl-3-hydroxy-dodecanoyl-ACP -> H2O + 10-methyl-trans-dodec-2-enoyl-ACP  (cytosol)

177. 10-methyl-trans-dodec-2-enoyl-ACP:NAD+ oxidoreductase (A-specific), EC 1.3.1.0
   NADH + H+ + 10-methyl-trans-dodec-2-enoyl-ACP -> NAD + 10-methyl-dodecanoyl-ACP  (cytosol)
   Genes: 1130798_._5_._peg_._1462

178. 10-methyl-dodecanoyl-ACP:malonyl-[acyl-carrier-protein] C-acyltransferase (decarboxylating), EC 2.3.1.0
   Malonyl-acyl-carrierprotein- + 10-methyl-dodecanoyl-ACP -> CO2 + ACP + 12-methyl-3-oxo-tetra-decanoyl-ACP  (cytosol)
   Genes: 1130798_._5_._peg_._1452 and 1130798_._5_._peg_._1456

179. 12-methyl-3-oxo-tetra-decanoyl-ACP:NADP+ oxidoreductase, EC 1.1.1.0
   NADPH + H+ + 12-methyl-3-oxo-tetra-decanoyl-ACP -> NADP + 12-methyl-3-hydroxy-tetra-decanoyl-ACP  (cytosol)

180. 12-methyl-3-hydroxy-tetra-decanoyl-ACP hydro-lyase, EC 4.2.1.0
   12-methyl-3-hydroxy-tetra-decanoyl-ACP -> H2O + 12-methyl-trans-tetra-dec-2-enoyl-ACP  (cytosol)

181. 12-methyl-trans-tetra-dec-2-enoyl-ACP:NAD+ oxidoreductase (A-specific), EC 1.3.1.0
   NADH + H+ + 12-methyl-trans-tetra-dec-2-enoyl-ACP -> NAD + 12-methyl-tetra-decanoyl-ACP  (cytosol)
   Genes: 1130798_._5_._peg_._1462

182. 12-methyl-tetra-decanoyl-ACP:malonyl-[acyl-carrier-protein] C-acyltransferase (decarboxylating), EC 2.3.1.0
   Malonyl-acyl-carrierprotein- + 12-methyl-tetra-decanoyl-ACP -> CO2 + ACP + 14-methyl-3-oxo-hexa-decanoyl-ACP  (cytosol)
   Genes: 1130798_._5_._peg_._1452 and 1130798_._5_._peg_._1456

183. 14-methyl-3-oxo-hexa-decanoyl-ACP:NADP+ oxidoreductase, EC 1.1.1.0
   NADPH + H+ + 14-methyl-3-oxo-hexa-decanoyl-ACP -> NADP + 14-methyl-3-hydroxy-hexa-decanoyl-ACP  (cytosol)

184. 14-methyl-3-hydroxy-hexa-decanoyl-ACP hydro-lyase, EC 4.2.1.0
   14-methyl-3-hydroxy-hexa-decanoyl-ACP -> H2O + 14-methyl-trans-hexa-dec-2-enoyl-ACP  (cytosol)

185. 14-methyl-trans-hexa-dec-2-enoyl-ACP:NAD+ oxidoreductase (A-specific), EC 1.3.1.0
   NADH + H+ + 14-methyl-trans-hexa-dec-2-enoyl-ACP -> NAD + 14-methyl-hexa-decanoyl-ACP  (cytosol)
   Genes: 1130798_._5_._peg_._1462

186. DNA replication
   -> DNA replication  (cytosol)
   Genes: (1130798_._5_._peg_._1823 or 1130798_._5_._peg_._2256) and 1130798_._5_._peg_._103 and 1130798_._5_._peg_._1250 and 1130798_._5_._peg_._1339 and 1130798_._5_._peg_._1354 and 1130798_._5_._peg_._1433 and 1130798_._5_._peg_._1439 and 1130798_._5_._peg_._1920 and 1130798_._5_._peg_._1922 and 1130798_._5_._peg_._1923 and 1130798_._5_._peg_._1926 and 1130798_._5_._peg_._1927 and 1130798_._5_._peg_._469 and 1130798_._5_._peg_._473 and 1130798_._5_._peg_._474 and 1130798_._5_._peg_._928 and 1130798_._5_._peg_._937 and 1130798_._5_._peg_._938 and 1130798_._5_._peg_._943

187. ATP:guanidinoethyyl-methyl-phosphate phosphotransferase, EC 2.7.3.7
   ATP + Guanidinoethyl methyl phosphate <-> ADP + H+ + N'-Phosphoguanidinoethyl methyl phosphate  (cytosol)
   Genes: 1130798_._5_._peg_._1444

188. ATP:D-ribose-5-phosphate 1-phosphotransferase, EC 2.7.1.18
   ATP + H+ + ribose-5-phosphate <-> ADP + Ribose 1,5-bisphosphate  (cytosol)
   Genes: 1130798_._5_._peg_._1628

189. isopentadecanoyl-lipoteichoic acid synthesis (n=24), linked, glucose substituted, EC 2.4.1.52
   24 UDP-glucose + Isopentadecanoyllipoteichoic acid (n=24), linked, unsubstituted <-> 24 UDP + Isopentadecanoyllipoteichoic acid (n=24), linked, glucose substituted  (cytosol)
   Genes: 1130798_._5_._peg_._1881

190. Deoxylimonate A-ring-lactonohydrolase, EC 3.1.1.46
   H2O + Deoxylimonate <-> H+ + Deoxylimononic acid D-ring-lactone  (cytosol)
   Genes: 1130798_._5_._peg_._944

191. isohexadecanoyl-phosphatidate cytidylyltransferase, EC 2.7.7.41
   CTP + 1,2-diisohexadecanoyl-sn-glycerol 3-phosphate <-> PPi + H+ + CDP-1,2-diisohexadecanoylglycerol  (cytosol)
   Genes: 1130798_._5_._peg_._1026

192. rxn03463, EC 2.4.99.8
   CMP-N-acetylneuraminate + GT1a <-> CMP + H+ + GQ1  (cytosol)
   Genes: 1130798_._5_._peg_._1316

193. Acylneuraminyl hydrolase, EC 3.2.1.18
   Neu5Ac + GT1b <-> H2O + GQ1  (cytosol)
   Genes: 1130798_._5_._peg_._1595

194. Lactose galactohydrolase, EC 3.2.1.108, 3.2.1.23
   H2O + LACT <-> D-Glucose + Galactose  (cytosol)
   Genes: 1130798_._5_._peg_._1398 or (1130798_._5_._peg_._1526 or 1130798_._5_._peg_._1597) or 1130798_._5_._peg_._1399 or (1130798_._5_._peg_._1526 or 1130798_._5_._peg_._1597)

195. Maltodextrin glucosidase (maltopentaose)
   H2O + Maltopentaose <-> D-Glucose + Maltotetraose  (cytosol)
   Genes: 1130798_._5_._peg_._520

196. D-Glucose-1-phosphate:D-glucose-1-phosphate 6-phosphotransferase, EC 2.7.1.41
   2 H+ + 2 Glucose-1-phosphate <-> D-Glucose + D-glucose-1,6-biphosphate  (cytosol)
   Genes: 1130798_._5_._peg_._2035

197. Maltodextrin glucosidase (maltohexaose)
   H2O + Maltohexaose <-> D-Glucose + Maltopentaose  (cytosol)
   Genes: 1130798_._5_._peg_._520

198. Maltodextrin glucosidase (maltotetraose)
   H2O + Maltotetraose <-> D-Glucose + Amylotriose  (cytosol)
   Genes: 1130798_._5_._peg_._520

199. D-glucose aldose-ketose-isomerase, EC 5.3.1.5
   D-Glucose <-> D-Fructose  (cytosol)
   Genes: 1130798_._5_._peg_._1582 or 1130798_._5_._peg_._1608

200. ATP:D-fructose 6-phosphotransferase, EC 2.7.1.1, 2.7.1.4
   ATP + D-Fructose <-> ADP + H+ + D-fructose-6-phosphate  (cytosol)
   Genes: 1130798_._5_._peg_._410 or 1130798_._5_._peg_._562

201. ITP:D-fructose-6-phosphate 1-phosphotransferase, EC 2.7.1.11
   ITP + D-fructose-6-phosphate <-> H+ + IDP + D-fructose-1,6-bisphosphate  (cytosol)
   Genes: 1130798_._5_._peg_._1199 or 1130798_._5_._peg_._2198

202. UTP:D-fructose-6-phosphate 1-phosphotransferase, EC 2.7.1.11
   UTP + D-fructose-6-phosphate <-> UDP + H+ + D-fructose-1,6-bisphosphate  (cytosol)
   Genes: 1130798_._5_._peg_._1199 or 1130798_._5_._peg_._2198

203. ADP:D-fructose-6-phosphate 1-phosphotransferase, EC 2.7.1.146
   ADP + D-fructose-6-phosphate <-> AMP + 2 H+ + D-fructose-1,6-bisphosphate  (cytosol)
   Genes: 1130798_._5_._peg_._1202 or 1130798_._5_._peg_._197 or 1130798_._5_._peg_._2059

204. CTP:D-fructose-6-phosphate 1-phosphotransferase, EC 2.7.1.11
   CTP + D-fructose-6-phosphate <-> H+ + CDP + D-fructose-1,6-bisphosphate  (cytosol)
   Genes: 1130798_._5_._peg_._1199 or 1130798_._5_._peg_._2198

205. D-mannose-6-phosphate aldose-ketose-isomerase, EC 5.3.1.8
   D-mannose-6-phosphate <-> D-fructose-6-phosphate  (cytosol)
   Genes: 1130798_._5_._peg_._829

206. D-glucose-6-phosphate aldose-ketose-isomerase, EC 5.3.1.9
   D-glucose-6-phosphate <-> D-fructose-6-phosphate  (cytosol)
   Genes: 1130798_._5_._peg_._1608

207. beta-D-fructose-2,6-bisphosphate 2-phosphohydrolase, EC 3.1.3.46
   H2O + D-Fructose 2,6-bisphosphate <-> Phosphate + 2 H+ + D-fructose-6-phosphate  (cytosol)
   Genes: 1130798_._5_._peg_._526

208. Maltodextrin glucosidase (maltoheptaose)
   H2O + Maltoheptaose <-> D-Glucose + Maltohexaose  (cytosol)
   Genes: 1130798_._5_._peg_._520

209. beta-glucosidase (methyl-alpha-D-glucoside), EC 3.2.1.21
   H2O + alpha-Methyl-D-glucoside <-> D-Glucose + Methanol  (cytosol)
   Genes: 1130798_._5_._peg_._1595

210. beta-glucosidase, EC 3.2.1.21
   H2O + beta-Methylglucoside <-> D-Glucose + Methanol  (cytosol)
   Genes: 1130798_._5_._peg_._1595

211. Gal-beta1->3GalNAc-beta1->4Gal-beta1->4Glc-beta1->1'Cer galactohydrolase, EC 3.2.1.23
   H2O + GA1 <-> Galactose + GA2  (cytosol)
   Genes: 1130798_._5_._peg_._1526 or 1130798_._5_._peg_._1597

212. rxn06752, EC 3.2.1.18
   H2O + GM2 <-> Neu5Ac + GA2  (cytosol)
   Genes: 1130798_._5_._peg_._1595

213. rxn06394, EC 3.2.1.18
   Neu5Ac + LacCer <-> H2O + GM3  (cytosol)
   Genes: 1130798_._5_._peg_._1595

214. rxn03467, EC 3.2.1.18
   H2O + GT1b <-> Neu5Ac + GD1b  (cytosol)
   Genes: 1130798_._5_._peg_._1595

215. rxn06760, EC 3.2.1.18
   Neu5Ac + GM1 <-> H2O + GD1a  (cytosol)
   Genes: 1130798_._5_._peg_._1595

216. rxn03185, EC 2.4.99.8
   CMP-N-acetylneuraminate + GD1a <-> CMP + H+ + GT1b  (cytosol)
   Genes: 1130798_._5_._peg_._1316

217. rxn06759, EC 2.4.99.8
   CMP-N-acetylneuraminate + GM1 <-> CMP + H+ + GD1b  (cytosol)
   Genes: 1130798_._5_._peg_._1316

218. ATP:nucleoside-phosphate phosphotransferase, EC 2.7.4.4
   ATP + Nucleoside phosphate <-> ADP + NDP  (cytosol)
   Genes: 1130798_._5_._peg_._1336

219. myristoyl-lipoteichoic acid synthesis (n=24), unlinked, D-alanine substituted
   24 ATP + 24 D-Alanine + Myristoyllipoteichoic acid (n=24), linked, unsubstituted -> 24 PPi + 24 AMP + 50 H+ + Myristoyllipoteichoic acid (n=24), linked, D-alanine substituted  (cytosol)
   Genes: 1130798_._5_._peg_._1874

220. CDP-diacylglycerol synthetase (n-C14:1), EC 2.7.7.41
   CTP + 1,2-ditetradec-7-enoyl-sn-glycerol 3-phosphate <-> PPi + H+ + CDP-1,2-ditetradec-7-enoylglycerol  (cytosol)
   Genes: 1130798_._5_._peg_._1026

221. O3-acetyl-L-serine:thiosulfate 2-amino-2-carboxyethyltransferase (reducing, L-cysteine-forming), EC 2.5.1.47, 2.5.1.49
   H2S2O3 + O-Acetyl-L-serine + trdrd -> Acetate + H+ + Sulfite + L-Cysteine + trdox  (cytosol)
   Genes: 1130798_._5_._peg_._1302

222. citrate oxaloacetate-lyase (forming acetate from the pro-S carboxymethyl group of citrate), EC 4.1.3.6
   Citrate <-> Acetate + Oxaloacetate  (cytosol)
   Genes: 1130798_._5_._peg_._2162 or 1130798_._5_._peg_._2163 or 1130798_._5_._peg_._2161

223. NADH dehydrogenase (menaquinone-8 & 0 protons), EC 1.6.5.3
   NADH + H+ + Menaquinone 8 -> NAD + Menaquinol 8  (cytosol)
   Genes: 1130798_._5_._peg_._381

224. quinone reductase, EC 1.6.5.2, 1.6.5.3
   NADH + H+ + 2-Demethylmenaquinone 8 -> NAD + 2-Demethylmenaquinol 8  (cytosol)
   Genes: 1130798_._5_._peg_._381

225. rxn02687, EC 1.1.1.379, 1.2.1.-
   NAD + (R)-Mandelate <-> NADH + H+ + Benzoylformate  (cytosol)
   Genes: 1130798_._5_._peg_._951

226. 2-Aryl-2-methylmalonate carboxy-lyase, EC 4.1.1.76
   H+ + 2-Aryl-2-methylmalonate <-> CO2 + 2-Arylpropionate  (cytosol)
   Genes: 1130798_._5_._peg_._1011

227. ATP:sedoheptulose 1-phosphotransferase, EC 2.7.1.3
   ATP + Volemulose <-> ADP + Sedoheptulose 1-phosphate  (cytosol)
   Genes: 1130798_._5_._peg_._2117

228. reduced-riboflavin:NAD+ oxidoreductase, EC 1.5.1.30, 1.5.1.41
   NADH + 2 H+ + Riboflavin <-> NAD + Reduced riboflavin  (cytosol)
   Genes: 1130798_._5_._peg_._1313

229. NAD kinase (dTTP), EC 2.7.1.23
   NAD + TTP <-> NADP + H+ + dTDP  (cytosol)
   Genes: 1130798_._5_._peg_._51

230. methionyl aminopeptidase
   H2O + gly-pro-L -> Glycine + L-Proline  (cytosol)
   Genes: 1130798_._5_._peg_._1098 or 1130798_._5_._peg_._1309

231. isotetradecanoyl-phosphatidate cytidylyltransferase, EC 2.7.7.41
   CTP + 1,2-diisotetradecanoyl-sn-glycerol 3-phosphate <-> PPi + H+ + CDP-1,2-diisotetradecanoylglycerol  (cytosol)
   Genes: 1130798_._5_._peg_._1026

232. lactate oxidation, EC 1.1.2.3
   L-Lactate + Ubiquinone-8 -> Pyruvate + Ubiquinol-8  (cytosol)
   Genes: 1130798_._5_._peg_._1090 or 1130798_._5_._peg_._1491 or 1130798_._5_._peg_._2075 or 1130798_._5_._peg_._2155 or 1130798_._5_._peg_._589 or 1130798_._5_._peg_._987

233. Biuret amidohydrolase, EC 3.5.1.84
   H2O + H+ + Biuret <-> CO2 + NH3 + Urea  (cytosol)
   Genes: 1130798_._5_._peg_._1267 or 1130798_._5_._peg_._91

234. isopentadecanoyl-lipoteichoic acid synthesis (n=24), unlinked, D-alanine substituted
   24 ATP + 24 D-Alanine + Isopentadecanoyllipoteichoic acid (n=24), linked, unsubstituted -> 24 PPi + 24 AMP + 48 H+ + Isopentadecanoyllipoteichoic acid (n=24), linked, D-alanine substituted  (cytosol)
   Genes: 1130798_._5_._peg_._1874

235. 14-methyl-trans-pentadec-2-enoyl-ACP:NAD+ oxidoreductase (A-specific), EC 1.3.1.0
   NADH + H+ + 14-methyl-trans-pentadec-2-enoyl-ACP -> NAD + 14-methyl-pentadecanoyl-ACP  (cytosol)
   Genes: 1130798_._5_._peg_._1462

236. Undecaprenyl-diphospho-N-acetylmuramoyl-(N-acetylglucosamine)-, EC 6.3.1.2
   ATP + NH3 + Undecaprenyl-diphospho-N-acetylmuramoyl-(N-acetylglucosamine)-L-alanyl-D-glutamyl-L-lysyl-D-alanyl-D-alanine -> ADP + Phosphate + H+ + Undecaprenyl-diphospho-N-acetylmuramoyl-(N-acetylglucosamine)-L-alanyl-D-glutaminyl-L-lysyl-D-alanyl-D-alanine  (cytosol)
   Genes: 1130798_._5_._peg_._1291

237. 10-methyl-trans-undec-2-enoyl-ACP:NAD+ oxidoreductase (A-specific), EC 1.3.1.0
   NADH + H+ + 10-methyl-trans-undec-2-enoyl-ACP -> NAD + 10-methyl-undecanoyl-ACP  (cytosol)
   Genes: 1130798_._5_._peg_._1462

238. 10-methyl-undecanoyl-ACP:malonyl-[acyl-carrier-protein] C-acyltransferase (decarboxylating), EC 2.3.1.0
   Malonyl-acyl-carrierprotein- + 10-methyl-undecanoyl-ACP -> CO2 + ACP + 12-methyl-3-oxo-tridecanoyl-ACP  (cytosol)
   Genes: 1130798_._5_._peg_._1452 and 1130798_._5_._peg_._1456

239. 6-methyl-trans-hept-2-enoyl-ACP:NAD+ oxidoreductase (A-specific), EC 1.3.1.0
   NADH + H+ + 6-methyl-trans-hept-2-enoyl-ACP -> NAD + 6-methyl-heptanoyl-ACP  (cytosol)
   Genes: 1130798_._5_._peg_._1462

240. 6-methyl-heptanoyl-ACP:malonyl-[acyl-carrier-protein] C-acyltransferase (decarboxylating), EC 2.3.1.0
   Malonyl-acyl-carrierprotein- + 6-methyl-heptanoyl-ACP -> CO2 + ACP + 8-methyl-3-oxo-nonanoyl-ACP  (cytosol)
   Genes: 1130798_._5_._peg_._1452 and 1130798_._5_._peg_._1456

241. guanylate kinase (GMP:dATP)
   H+ + dATP + GMP <-> GDP + dADP  (cytosol)
   Genes: 1130798_._5_._peg_._1336

242. rxn03282, EC 1.1.1.1
   NAD + 5beta-Cholestane-3alpha,7alpha,26-triol <-> NADH + H+ + 3alpha,7alpha-Dihydroxy-5beta-cholestan-26-al  (cytosol)
   Genes: 1130798_._5_._peg_._1426 or 1130798_._5_._peg_._158 or 1130798_._5_._peg_._2149 or 1130798_._5_._peg_._2203 or 1130798_._5_._peg_._680 or 1130798_._5_._peg_._916

243. Isomaltose 6-alpha-D-glucanohydrolase, EC 3.2.1.10
   H2O + Brachiose -> 2 D-Glucose  (cytosol)
   Genes: 1130798_._5_._peg_._520

244. RNA transcription
   -> RNA transcription  (cytosol)
   Genes: 1130798_._5_._peg_._1021 and 1130798_._5_._peg_._1353 and 1130798_._5_._peg_._1912 and 1130798_._5_._peg_._1913 and 1130798_._5_._peg_._1929 and 1130798_._5_._peg_._2208 and 1130798_._5_._peg_._2209 and 1130798_._5_._peg_._2243 and 1130798_._5_._peg_._962

245. Lysophospholipase L1 (2-acylglycerophosphotidate, n-C14:1) (periplasm), EC 3.1.1.5
   H2O + 1-tetradec-7-enoyl-sn-glycerol 3-phosphate -> 2 H+ + Glycerol-3-phosphate + tetradecenoate  (cytosol)
   Genes: 1130798_._5_._peg_._944

246. N-Methylhexanamide amidohydrolase, EC 3.5.1.39
   H2O + N-Methylhexanamide <-> Methanamine + Hexanoate  (cytosol)
   Genes: 1130798_._5_._peg_._1686

247. CDP-diacylglycerol synthetase (n-C12:0), EC 2.7.7.41
   CTP + 1,2-didodecanoyl-sn-glycerol 3-phosphate <-> PPi + H+ + CDP-1,2-didodecanoylglycerol  (cytosol)
   Genes: 1130798_._5_._peg_._1026

248. alpha-D-Hexose 1-phosphate 1,6-phosphomutase, EC 5.4.2.2
   alpha-D-Hexose 1-phosphate <-> alpha-D-Hexose 6-phosphate  (cytosol)
   Genes: 1130798_._5_._peg_._403

249. Acetyl-CoA:maltose O-acetyltransferase, EC 2.3.1.79
   Acetyl-CoA + Maltose -> CoA + Acetyl-maltose  (cytosol)
   Genes: 1130798_._5_._peg_._600

250. isotetradecanoyl-lipoteichoic acid synthesis (n=24), unlinked, D-alanine substituted
   24 ATP + 24 D-Alanine + Isotetradecanoyllipoteichoic acid (n=24), linked, unsubstituted -> 24 PPi + 24 AMP + 48 H+ + Isotetradecanoyllipoteichoic acid (n=24), linked, D-alanine substituted  (cytosol)
   Genes: 1130798_._5_._peg_._1874

251. aminopeptidase, EC 3.4.13.18
   H2O + Ala-Leu -> L-Alanine + L-Leucine  (cytosol)
   Genes: 1130798_._5_._peg_._1098 or 1130798_._5_._peg_._1309

252. Secondary_alcohol:NAD+ oxidoreductase, EC 1.1.1.1
   NAD + Secondary alcohol <-> NADH + H+ + Ketone  (cytosol)
   Genes: 1130798_._5_._peg_._1426 or 1130798_._5_._peg_._158 or 1130798_._5_._peg_._2149 or 1130798_._5_._peg_._2203 or 1130798_._5_._peg_._680 or 1130798_._5_._peg_._916

253. myristoyl-lipoteichoic acid synthesis (n=24), linked, glucose substituted, EC 2.4.1.52
   24 UDP-glucose + Myristoyllipoteichoic acid (n=24), linked, unsubstituted <-> 24 UDP + Myristoyllipoteichoic acid (n=24), linked, glucose substituted  (cytosol)
   Genes: 1130798_._5_._peg_._1881

254. Protein biosynthesis
   -> Protein biosynthesis  (cytosol)
   Genes: (1130798_._5_._peg_._1061 or 1130798_._5_._peg_._2230) and (1130798_._5_._peg_._1282 or 1130798_._5_._peg_._1417) and 1130798_._5_._peg_._1031 and 1130798_._5_._peg_._104 and 1130798_._5_._peg_._105 and 1130798_._5_._peg_._1183 and 1130798_._5_._peg_._1222 and 1130798_._5_._peg_._1252 and 1130798_._5_._peg_._1253 and 1130798_._5_._peg_._1263 and 1130798_._5_._peg_._1273 and 1130798_._5_._peg_._1274 and 1130798_._5_._peg_._1298 and 1130798_._5_._peg_._1300 and 1130798_._5_._peg_._1340 and 1130798_._5_._peg_._1347 and 1130798_._5_._peg_._1362 and 1130798_._5_._peg_._1368 and 1130798_._5_._peg_._1409 and 1130798_._5_._peg_._1411 and 1130798_._5_._peg_._1421 and 1130798_._5_._peg_._1423 and 1130798_._5_._peg_._1667 and 1130798_._5_._peg_._1673 and 1130798_._5_._peg_._1697 and 1130798_._5_._peg_._1863 and 1130798_._5_._peg_._1864 and 1130798_._5_._peg_._1867 and 1130798_._5_._peg_._1917 and 1130798_._5_._peg_._1919 and 1130798_._5_._peg_._1921 and 1130798_._5_._peg_._1928 and 1130798_._5_._peg_._1941 and 1130798_._5_._peg_._2212 and 1130798_._5_._peg_._2213 and 1130798_._5_._peg_._2216 and 1130798_._5_._peg_._2217 and 1130798_._5_._peg_._2218 and 1130798_._5_._peg_._2219 and 1130798_._5_._peg_._2220 and 1130798_._5_._peg_._2221 and 1130798_._5_._peg_._2222 and 1130798_._5_._peg_._2223 and 1130798_._5_._peg_._2224 and 1130798_._5_._peg_._2225 and 1130798_._5_._peg_._2226 and 1130798_._5_._peg_._2227 and 1130798_._5_._peg_._2228 and 1130798_._5_._peg_._2229 and 1130798_._5_._peg_._2231 and 1130798_._5_._peg_._2232 and 1130798_._5_._peg_._2233 and 1130798_._5_._peg_._2234 and 1130798_._5_._peg_._2235 and 1130798_._5_._peg_._2236 and 1130798_._5_._peg_._2240 and 1130798_._5_._peg_._2241 and 1130798_._5_._peg_._2242 and 1130798_._5_._peg_._2244 and 1130798_._5_._peg_._2250 and 1130798_._5_._peg_._2251 and 1130798_._5_._peg_._2259 and 1130798_._5_._peg_._2260 and 1130798_._5_._peg_._2261 and 1130798_._5_._peg_._281 and 1130798_._5_._peg_._305 and 1130798_._5_._peg_._321 and 1130798_._5_._peg_._327 and 1130798_._5_._peg_._421 and 1130798_._5_._peg_._73 and 1130798_._5_._peg_._964 and 1130798_._5_._peg_._965 and 1130798_._5_._peg_._972 and 1130798_._5_._peg_._975 and 1130798_._5_._peg_._976

255. CDP-diacylglycerol synthetase (n-C16:1), EC 2.7.7.41
   CTP + 1,2-dihexadec-9-enoyl-sn-glycerol 3-phosphate <-> PPi + H+ + CDP-1,2-dihexadec-9-enoylglycerol  (cytosol)
   Genes: 1130798_._5_._peg_._1026

256. anteisopentadecanoyl-phosphatidate cytidylyltransferase, EC 2.7.7.41
   CTP + 1,2-dianteisopentadecanoyl-sn-glycerol 3-phosphate <-> PPi + H+ + CDP-1,2-dianteisopentadecanoylglycerol  (cytosol)
   Genes: 1130798_._5_._peg_._1026

257. Lysophospholipase L2 (2-acylglycerophosphoglycerol, n-C14:1), EC 3.1.1.5
   H2O + 2-Acyl-sn-glycero-3-phosphoglycerol tetradec-7-enoyl -> H+ + Glycerophosphoglycerol + tetradecenoate  (cytosol)
   Genes: 1130798_._5_._peg_._944

258. palmitoyl-lipoteichoic acid synthesis (n=24), unlinked, D-alanine substituted
   24 ATP + 24 D-Alanine + Palmitoyllipoteichoic acid (n=24), linked, unsubstituted -> 24 PPi + 24 AMP + 48 H+ + Palmitoyllipoteichoic acid (n=24), linked, D-alanine substituted  (cytosol)
   Genes: 1130798_._5_._peg_._1874

259. isohexadecanoyl-lipoteichoic acid synthesis (n=24), unlinked, D-alanine substituted
   24 ATP + 24 D-Alanine + Isohexadecanoyllipoteichoic acid (n=24), linked, unsubstituted -> 24 PPi + 24 AMP + 48 H+ + Isohexadecanoyllipoteichoic acid (n=24), linked, D-alanine substituted  (cytosol)
   Genes: 1130798_._5_._peg_._1874

260. Maltodextrin glucosidase (dextrin)
   5 H2O + Dextrin -> 6 D-Glucose  (cytosol)
   Genes: 1130798_._5_._peg_._520

261. anteisopentadecanoyl-lipoteichoic acid synthesis (n=24), linked, glucose substituted, EC 2.4.1.52
   24 UDP-glucose + Anteisopentadecanoyllipoteichoic acid (n=24), linked, unsubstituted <-> 24 UDP + Anteisopentadecanoyllipoteichoic acid (n=24), linked, glucose substituted  (cytosol)
   Genes: 1130798_._5_._peg_._1881

262. UDPglucosamine 4-epimerase, EC 5.1.3.16
   UDP-glucosamine <-> UDP-galactosamine  (cytosol)
   Genes: 1130798_._5_._peg_._1446

263. ATP:erythritol 4-phosphotransferase, EC 2.7.1.27
   ATP + Phycite <-> ADP + D-Erythritol 4-phosphate  (cytosol)
   Genes: 1130798_._5_._peg_._342

264. 3-Oxooctodecanoyl-ACP:malonyl-[acyl-carrier-protein] C-acyltransferase (decarboxylating), EC 2.3.1.0
   hexadecanoyl-acp + Malonyl-acyl-carrierprotein- -> CO2 + ACP + 3-Oxooctodecanoyl-ACP  (cytosol)
   Genes: 1130798_._5_._peg_._1452 and 1130798_._5_._peg_._1456

265. rxn04132
   H2O + 5-Hydroxyisourate -> CO2 + H+ + (R)-Allantoin  (cytosol)

266. L-Lactate dehydrogenase (menaquinone), EC 1.1.2.3
   L-Lactate + Menaquinone 8 -> Pyruvate + Menaquinol 8  (cytosol)
   Genes: 1130798_._5_._peg_._1090 or 1130798_._5_._peg_._1491 or 1130798_._5_._peg_._2075 or 1130798_._5_._peg_._2155 or 1130798_._5_._peg_._589 or 1130798_._5_._peg_._987

267. anteisopentadecanoyl-lipoteichoic acid synthesis (n=24), unlinked, D-alanine substituted
   24 ATP + 24 D-Alanine + Anteisopentadecanoyllipoteichoic acid (n=24), linked, unsubstituted -> 24 PPi + 24 AMP + 47 H+ + Anteisopentadecanoyllipoteichoic acid (n=24), linked, D-alanine substituted  (cytosol)
   Genes: 1130798_._5_._peg_._1874

268. Lysophospholipase L2 (2-acylglycerophosphoethanolamine, n-C14:1), EC 3.1.1.5
   H2O + 2-Acyl-sn-glycero-3-phosphoethanolamine tetradec-7-enoyl -> H+ + Glycerophosphoethanolamine + tetradecenoate  (cytosol)
   Genes: 1130798_._5_._peg_._944

269. ATP:protein-L-histidine N(pi)-phosphotransferase, EC 2.7.13.1
   ATP + Protein histidine <-> ADP + H+ + Protein N-pros-phosphohistidine  (cytosol)
   Genes: 1130798_._5_._peg_._1778

270. isotetradecanoyl-lipoteichoic acid synthesis (n=24), linked, glucose substituted, EC 2.4.1.52
   24 UDP-glucose + Isotetradecanoyllipoteichoic acid (n=24), linked, unsubstituted <-> 24 UDP + Isotetradecanoyllipoteichoic acid (n=24), linked, glucose substituted  (cytosol)
   Genes: 1130798_._5_._peg_._1881

271. CDP-diacylglycerol synthetase (n-C18:1), EC 2.7.7.41
   CTP + 1,2-dioctadec-11-enoyl-sn-glycerol 3-phosphate <-> PPi + H+ + CDP-1,2-dioctadec-11-enoylglycerol  (cytosol)
   Genes: 1130798_._5_._peg_._1026

272. rxn06750, EC 2.4.99.8
   CMP-N-acetylneuraminate + GM2 <-> CMP + H+ + GD2  (cytosol)
   Genes: 1130798_._5_._peg_._1316

273. CDP-diacylglycerol synthetase (n-C16:0), EC 2.7.7.41
   CTP + 1,2-dihexadecanoyl-sn-glycerol 3-phosphate <-> PPi + H+ + CDP-1,2-dihexadecanoylglycerol  (cytosol)
   Genes: 1130798_._5_._peg_._1026

274. 4-methyl-trans-pent-2-enoyl-ACP:NAD+ oxidoreductase (A-specific), EC 1.3.1.0
   NADH + H+ + 4-methyl-trans-pent-2-enoyl-ACP -> NAD + 4-methyl-pentanoyl-ACP  (cytosol)
   Genes: 1130798_._5_._peg_._1462

275. 4-methyl-pentanoyl-ACP:malonyl-[acyl-carrier-protein] C-acyltransferase (decarboxylating), EC 2.3.1.0
   Malonyl-acyl-carrierprotein- + 4-methyl-pentanoyl-ACP -> CO2 + ACP + 6-methyl-3-oxo-heptanoyl-ACP  (cytosol)
   Genes: 1130798_._5_._peg_._1452 and 1130798_._5_._peg_._1456

276. 12-methyl-trans-tridec-2-enoyl-ACP:NAD+ oxidoreductase (A-specific), EC 1.3.1.0
   NADH + H+ + 12-methyl-trans-tridec-2-enoyl-ACP -> NAD + 12-methyl-tridecanoyl-ACP  (cytosol)
   Genes: 1130798_._5_._peg_._1462

277. 12-methyl-tridecanoyl-ACP:malonyl-[acyl-carrier-protein] C-acyltransferase (decarboxylating), EC 2.3.1.0
   Malonyl-acyl-carrierprotein- + 12-methyl-tridecanoyl-ACP -> CO2 + ACP + 14-methyl-3-oxo-pentadecanoyl-ACP  (cytosol)
   Genes: 1130798_._5_._peg_._1452 and 1130798_._5_._peg_._1456

278. [Protein]-L-serine epimerase, EC 5.1.1.16
   Protein serine <-> [Protein]-D-serine  (cytosol)
   Genes: 1130798_._5_._peg_._1705

279. CMP-N-acetylneuraminate:alpha-N-acetylneuraminyl-2,3-beta-D-galactoside alpha-2,8-N-acetylneuraminyltransferase, EC 2.4.99.8
   CMP-N-acetylneuraminate + alpha-N-Acetylneuraminyl-2,3-beta-D-galactosyl-R <-> CMP + H+ + alpha-N-Acetylneuraminyl-2,8-alpha-N-acetylneuraminyl-2,3-beta-D- galactosyl-R  (cytosol)
   Genes: 1130798_._5_._peg_._1316

280. Lysophospholipase L1 (2-acylglycerophosphoethanolamine, n-C18:0) (periplasm), EC 3.1.1.5
   H2O + H+ + L-2-Lysophosphatidylethanolamine -> Glycerophosphoethanolamine + ocdca  (cytosol)
   Genes: 1130798_._5_._peg_._944

281. isohexadecanoyl-lipoteichoic acid synthesis (n=24), linked, glucose substituted, EC 2.4.1.52
   24 UDP-glucose + Isohexadecanoyllipoteichoic acid (n=24), linked, unsubstituted <-> 24 UDP + Isohexadecanoyllipoteichoic acid (n=24), linked, glucose substituted  (cytosol)
   Genes: 1130798_._5_._peg_._1881

282. Lysolecithin 2,3-acylmutase, EC 5.4.1.1
   3-Lysolecithin <-> 2-Lysolecithin  (cytosol)
   Genes: 1130798_._5_._peg_._1533

283. isopentadecanoyl-phosphatidate cytidylyltransferase, EC 2.7.7.41
   CTP + 1,2-diisopentadecanoyl-sn-glycerol 3-phosphate <-> PPi + H+ + CDP-1,2-diisopentadecanoylglycerol  (cytosol)
   Genes: 1130798_._5_._peg_._1026

284. 3-Hydroxy-2-methylpropanoate:NAD+ oxidoreductase, EC 1.1.1.31
   NAD + 3-Hydroxyisobutyrate <-> NADH + H+ + 3-Oxo-2-methylpropanoate  (cytosol)
   Genes: 1130798_._5_._peg_._843

285. Dihydrolipoamide:NAD+ oxidoreductase, EC 1.8.1.4
   NAD + Dihydrolipoamide <-> NADH + H+ + Lipoamide  (cytosol)
   Genes: 1130798_._5_._peg_._593 or 1130798_._5_._peg_._623

286. Lysophospholipase L2 (2-acylglycerophosphotidate, n-C14:1), EC 3.1.1.5
   H2O + 2-tetradec-7-enoyl-sn-glycerol 3-phosphate -> 2 H+ + Glycerol-3-phosphate + tetradecenoate  (cytosol)
   Genes: 1130798_._5_._peg_._944

287. glucosyltransferase III (LPS core synthesis)
   UDP-glucose + glucosyl-galactosyl-glucosyl-inner core oligosaccharide lipid A <-> UDP + glucosyl-glucosyl-galactosyl-glucosyl-inner core oligosaccharide lipid A  (cytosol)
   Genes: 1130798_._5_._peg_._454

288. 8-methyl-trans-non-2-enoyl-ACP:NAD+ oxidoreductase (A-specific), EC 1.3.1.0
   NADH + H+ + 8-methyl-trans-non-2-enoyl-ACP -> NAD + 8-methyl-nonanoyl-ACP  (cytosol)
   Genes: 1130798_._5_._peg_._1462

289. 8-methyl-nonanoyl-ACP:malonyl-[acyl-carrier-protein] C-acyltransferase (decarboxylating), EC 2.3.1.0
   Malonyl-acyl-carrierprotein- + 8-methyl-nonanoyl-ACP -> CO2 + ACP + 10-methyl-3-oxo-undecanoyl-ACP  (cytosol)
   Genes: 1130798_._5_._peg_._1452 and 1130798_._5_._peg_._1456

290. Undecaprenyl-diphospho-N-acetylmuramoyl-(N-acetylglucosamine)-, EC 6.3.1.2
   ATP + NH3 + Undecaprenyl-diphospho-N-acetylmuramoyl--N-acetylglucosamine-L-ala-D-glu-meso-2-6-diaminopimeloyl-D-ala-D-ala -> ADP + Phosphate + H+ + Undecaprenyl-diphospho-N-acetylmuramoyl-(N-acetylglucosamine)-L-alanyl-D-glutaminyl-meso-2,6-diaminopimeloyl-D-alanyl-D-alanine  (cytosol)
   Genes: 1130798_._5_._peg_._1291

291. adenylate kinase (Inorganic triphosphate)
   AMP + Triphosphate <-> ADP + PPi  (cytosol)
   Genes: 1130798_._5_._peg_._2238

292. rxn04133
   H2O + 5-Hydroxyisourate -> CO2 + H+ + Allantoin  (cytosol)

293. Nomega,Nomega'-dimethyl-L-arginine dimethylamidohydrolase, EC 3.5.3.18
   H2O + NG,NG-Dimethyl-L-arginine -> Citrulline + (CH3)2NH  (cytosol)
   Genes: 1130798_._5_._peg_._836

294. Acetamide amidohydrolase, EC 3.5.1.4
   H2O + Acetamide -> NH3 + Acetate  (cytosol)
   Genes: 1130798_._5_._peg_._848

295. hydrogen peroxide reductase (thioredoxin), EC 1.11.1.-
   H2O2 + trdrd -> 2 H2O + trdox  (cytosol)
   Genes: Thioredoxin or Thioredoxin

296. Cystathionine L-homocysteine-lyase (deaminating), EC 4.4.1.8
   H2O + Cystathionine -> NH3 + Pyruvate + Homocysteine  (cytosol)
   Genes: 1130798_._5_._peg_._1190

297. trans-Octodec-2-enoyl-ACP:NAD+ oxidoreductase (A-specific), EC 1.3.1.0
   NADH + H+ + trans-Octodec-2-enoyl-ACP -> NAD + Octodecanoyl-ACP  (cytosol)
   Genes: 1130798_._5_._peg_._1462

298. CDP-diacylglycerol synthetase (n-C14:0), EC 2.7.7.41
   CTP + 1,2-ditetradecanoyl-sn-glycerol 3-phosphate <-> PPi + H+ + CDP-1,2-ditetradecanoylglycerol  (cytosol)
   Genes: 1130798_._5_._peg_._1026

299. S-Alkyl-L-cysteine S-oxide alkyl-sulfenate-lyase, EC 4.4.1.4
   S-Alkyl-L-cysteine S-oxide <-> Dehydroalanine + Alkyl sulfenate  (cytosol)
   Genes: 1130798_._5_._peg_._1190

300. 2-dehydropantoate formaldehyde-lyase (3-methyl-2-oxobutanoate-forming), EC 2.1.2.11, 4.1.2.12
   2-Dehydropantoate <-> Formaldehyde + 3-Methyl-2-oxobutanoate  (cytosol)
   Genes: 1130798_._5_._peg_._1792

301. formaldehyde:NAD+ oxidoreductase (mycothiol-formylating), EC 1.2.1.-, 1.2.1.66
   NAD + Formaldehyde + Mycothiol <-> NADH + H+ + S-Formylmycothiol  (cytosol)
   Genes: 1130798_._5_._peg_._951

302. trans-hexaprenyltranstransferase, EC 2.5.1.-, 2.5.1.30
   Isopentenyldiphosphate + all-trans-Hexaprenyl diphosphate -> PPi + H+ + all-trans-Heptaprenyl diphosphate  (cytosol)

303. rxn12008, EC 2.5.1.-
   Isopentenyldiphosphate + all-trans-Heptaprenyl diphosphate -> PPi + H+ + Farnesylfarnesylgeraniol  (cytosol)

304. S-adenosylmethione:2-demthylmenaquinone methyltransferase (menaquinone 7)
   S-Adenosyl-homocysteine + H+ + Menaquinone 7 -> S-Adenosyl-L-methionine + 2dmmq7  (cytosol)

305. 1,4-dihydroxy-2-naphthoate octaprenyltransferase
   NADH + CO2 + PPi + H+ + 2dmmq7 -> NAD + 1-4-Dihydroxy-2-naphthoate + all-trans-Heptaprenyl diphosphate  (cytosol)

306. CDP-glycerol:poly(glycerophosphate) glycerophosphotransferase, EC 2.7.8.12
   45 CDPglycerol + N-Acetyl-beta-D-mannosaminyl-1,4-N-acetyl-D- glucosaminyldiphosphoundecaprenol -> 45 CMP + 45 H+ + Prenol-45n teichoic acid  (cytosol)

307. Poly(glycerol-phosphate) alpha-glucosyltransferase, EC 2.4.1.52
   45 UDP-glucose + Prenol-45n teichoic acid <-> 45 UDP + Prenol-45n teichoic acid-glucose substituted  (cytosol)
   Genes: 1130798_._5_._peg_._1881

308. D-alanine-poly(phosphoribitol) ligase, EC 6.1.1.13
   45 ATP + 45 D-Alanine + Prenol-45n teichoic acid -> 45 PPi + 45 AMP + 90 H+ + Prenol-45n teichoic acid-alanine substituted  (cytosol)
   Genes: 1130798_._5_._peg_._1871 and 1130798_._5_._peg_._1872 and 1130798_._5_._peg_._1874

309. Adenosine 3',5'-bisphosphate 3'-phosphohydrolase, EC 3.1.3.7
   H2O + Adenosine 3-5-bisphosphate -> Phosphate + AMP  (cytosol)

310. 2-octaprenyl-6-methoxyphenol hydroxylase
   O2 + 2-Octaprenyl-6-methoxyphenol -> H2O + 2-Octaprenyl-6-methoxy-1,4-benzoquinone  (cytosol)

311. TECA4S
   H2O + 30 UDP-glucose + 30 UDP-N-acetyl-D-galactosamine -> 30 UDP + 30 H+ + 30 UMP + tcam  (cytosol)

312. 2-octaprenylphenol hydroxylase
   O2 + 2 2-Octaprenylphenol -> 2 2-Octaprenyl-6-hydroxyphenol  (cytosol)

313. (S)-2-methylbutanoyl-CoA:oxygen 2,3-oxidoreductase, EC 1.3.99.2
   2 H2O + 2 Tiglyl-CoA -> O2 + 2 2-Methylbutyryl-CoA  (cytosol)

314. biotin-carboxyl-carrier-protein:carbon-dioxide ligase (ADP-forming), EC 6.3.4.14
   ATP + H2CO3 + Holo-[carboxylase] <-> ADP + Phosphate + H+ + Carboxybiotin-carboxyl-carrier protein  (cytosol)
   Genes: (1130798_._5_._peg_._1457 or 1130798_._5_._peg_._530) and (1130798_._5_._peg_._1459 or 1130798_._5_._peg_._531) and 1130798_._5_._peg_._1466

315. Acetyl-CoA:carbon-dioxide ligase (ADP-forming), EC 6.4.1.2
   Acetyl-CoA + Carboxybiotin-carboxyl-carrier protein -> Malonyl-CoA + Holo-[carboxylase]  (cytosol)
   Genes: 1130798_._5_._peg_._1460 and 1130798_._5_._peg_._1461

316. glycogen synthase (ADPGlc), EC 2.4.1.21
   ADPglucose + glycogen(n-1) <-> ADP + Glycogen  (cytosol)
   Genes: 1130798_._5_._peg_._432

317. 1,4-alpha-glucan-branching enzyme
   Phosphate + Glycogen <-> Glucose-1-phosphate + glycogen(n-1)  (cytosol)
   Genes: 1130798_._5_._peg_._433